MycoTube_base (Unsaif/metabolic_modelling_advancements): Transport, Inner Membrane
Organism: an organism or community that the file does not name
65 reactions and 16 genes.
The model file names no subsystems; reactions are grouped by the subsystem or pathway that their identifiers have in BiGG, VMH, KEGG or MetaCyc, so a group may be only a fragment of its pathway.

reaction | equation | compartment | EC | gene rule | PMID
1,2 diacylglycerol transport via flipping (periplasm to cytoplasm, n-C12:0) | 1,2-Diacyl-sn-glycerol (didodecanoyl, n-C12:0) [periplasm] => 1,2-Diacyl-sn-glycerol (didodecanoyl, n-C12:0) [cytosol] | several | - | - | -
1,2 diacylglycerol transport via flipping (periplasm to cytoplasm, n-C14:0) | 1,2-Diacyl-sn-glycerol (ditetradecanoyl, n-C14:0) [periplasm] => 1,2-Diacyl-sn-glycerol (ditetradecanoyl, n-C14:0) [cytosol] | several | - | - | -
1,2 diacylglycerol transport via flipping (periplasm to cytoplasm, n-C14:1) | 1,2-Diacyl-sn-glycerol (ditetradec-7-enoyl, n-C14:1) [periplasm] => 1,2-Diacyl-sn-glycerol (ditetradec-7-enoyl, n-C14:1) [cytosol] | several | - | - | -
1,2 diacylglycerol transport via flipping (periplasm to cytoplasm, n-C16:1) | 1,2-Diacyl-sn-glycerol (dihexadec-9-enoyl, n-C16:1) [periplasm] => 1,2-Diacyl-sn-glycerol (dihexadec-9-enoyl, n-C16:1) [cytosol] | several | - | - | -
1,2 diacylglycerol transport via flipping (periplasm to cytoplasm, n-C18:0) | 1,2-Diacyl-sn-glycerol (dioctadecanoyl, n-C18:0) [periplasm] => 1,2-Diacyl-sn-glycerol (dioctadecanoyl, n-C18:0) [cytosol] | several | - | - | -
1,2 diacylglycerol transport via flipping (periplasm to cytoplasm, n-C18:1) | 1,2-Diacyl-sn-glycerol (dioctadec-11-enoyl, n-C18:1) [periplasm] => 1,2-Diacyl-sn-glycerol (dioctadec-11-enoyl, n-C18:1) [cytosol] | several | - | - | -
2-Acyl-sn-glycero-3-phosphoethanolamine (n-C12:0) transporter via facilitated diffusion (periplasm) | 2-Acyl-sn-glycero-3-phosphoethanolamine (n-C12:0) [periplasm] => 2-Acyl-sn-glycero-3-phosphoethanolamine (n-C12:0) [cytosol] | several | - | - | -
2-Acyl-sn-glycero-3-phosphoethanolamine (n-C14:0) transporter via facilitated diffusion (periplasm) | 2-Acyl-sn-glycero-3-phosphoethanolamine (n-C14:0) [periplasm] => 2-Acyl-sn-glycero-3-phosphoethanolamine (n-C14:0) [cytosol] | several | - | - | -
2-Acyl-sn-glycero-3-phosphoethanolamine (n-C14:1) transporter via facilitated diffusion (periplasm) | 2-Acyl-sn-glycero-3-phosphoethanolamine (n-C14:1) [periplasm] => 2-Acyl-sn-glycero-3-phosphoethanolamine (n-C14:1) [cytosol] | several | - | - | -
2-Acyl-sn-glycero-3-phosphoethanolamine (n-C16:0) transporter via facilitated diffusion (periplasm) | 2-Acyl-sn-glycero-3-phosphoethanolamine (n-C16:0) [periplasm] => 2-Acyl-sn-glycero-3-phosphoethanolamine (n-C16:0) [cytosol] | several | - | - | -
2-Acyl-sn-glycero-3-phosphoethanolamine (n-C16:1) transporter via facilitated diffusion (periplasm) | 2-Acyl-sn-glycero-3-phosphoethanolamine (n-C16:1) [periplasm] => 2-Acyl-sn-glycero-3-phosphoethanolamine (n-C16:1) [cytosol] | several | - | - | -
2-Acyl-sn-glycero-3-phosphoethanolamine (n-C18:0) transporter via facilitated diffusion (periplasm) | 2-Acyl-sn-glycero-3-phosphoethanolamine (n-C18:0) [periplasm] => 2-Acyl-sn-glycero-3-phosphoethanolamine (n-C18:0) [cytosol] | several | - | - | -
2-Acyl-sn-glycero-3-phosphoethanolamine (n-C18:1) transporter via facilitated diffusion (periplasm) | 2-Acyl-sn-glycero-3-phosphoethanolamine (n-C18:1) [periplasm] => 2-Acyl-sn-glycero-3-phosphoethanolamine (n-C18:1) [cytosol] | several | - | - | -
2-Acyl-sn-glycero-3-phosphoglycerol (n-C12:0) transporter via facilitated diffusion (periplasm) | 2-Acyl-sn-glycero-3-phosphoglycerol (n-C12:0) [periplasm] => 2-Acyl-sn-glycero-3-phosphoglycerol (n-C12:0) [cytosol] | several | - | - | -
2-Acyl-sn-glycero-3-phosphoglycerol (n-C14:0) transporter via facilitated diffusion (periplasm) | 2-Acyl-sn-glycero-3-phosphoglycerol (n-C14:0) [periplasm] => 2-Acyl-sn-glycero-3-phosphoglycerol (n-C14:0) [cytosol] | several | - | - | -
2-Acyl-sn-glycero-3-phosphoglycerol (n-C14:1) transporter via facilitated diffusion (periplasm) | 2-Acyl-sn-glycero-3-phosphoglycerol (n-C14:1) [periplasm] => 2-Acyl-sn-glycero-3-phosphoglycerol (n-C14:1) [cytosol] | several | - | - | -
2-Acyl-sn-glycero-3-phosphoglycerol (n-C16:0) transporter via facilitated diffusion (periplasm) | 2-Acyl-sn-glycero-3-phosphoglycerol (n-C16:0) [periplasm] => 2-Acyl-sn-glycero-3-phosphoglycerol (n-C16:0) [cytosol] | several | - | - | -
2-Acyl-sn-glycero-3-phosphoglycerol (n-C16:1) transporter via facilitated diffusion (periplasm) | 2-Acyl-sn-glycero-3-phosphoglycerol (n-C16:1) [periplasm] => 2-Acyl-sn-glycero-3-phosphoglycerol (n-C16:1) [cytosol] | several | - | - | -
2-Acyl-sn-glycero-3-phosphoglycerol (n-C18:0) transporter via facilitated diffusion (periplasm) | 2-Acyl-sn-glycero-3-phosphoglycerol (n-C18:0) [periplasm] => 2-Acyl-sn-glycero-3-phosphoglycerol (n-C18:0) [cytosol] | several | - | - | -
2-Acyl-sn-glycero-3-phosphoglycerol (n-C18:1) transporter via facilitated diffusion (periplasm) | 2-Acyl-sn-glycero-3-phosphoglycerol (n-C18:1) [periplasm] => 2-Acyl-sn-glycero-3-phosphoglycerol (n-C18:1) [cytosol] | several | - | - | -
4 hydroxyphenylacetate transport in via proton symport periplasm | H+ [periplasm] + 4-Hydroxyphenylacetate [periplasm] => H+ [cytosol] + 4-Hydroxyphenylacetate [cytosol] | several | - | NP_215307.1 | -
L-arginine transport out via proton antiport (cytoplasm to periplasm) | L-Arginine [cytosol] + H+ [periplasm] => H+ [cytosol] + L-Arginine [periplasm] | several | - | NP_215002.1 or NP_216502.1 | -
Arsenite transporter via sodium antiport (periplasm) | Arsenite [cytosol] + Sodium [periplasm] => Sodium [cytosol] + Arsenite [periplasm] | several | - | NP_217159.1 | -
Calcium transport via ABC system (periplasm) | ATP [cytosol] + H2O [cytosol] + Calcium [periplasm] => ADP [cytosol] + Calcium [cytosol] + H+ [cytosol] + Phosphate [cytosol] | several | 3.6.3.8 | NP_215423.1 or NP_216513.1 | -
Choline transport via proton symport (periplasm) | Choline [periplasm] + H+ [periplasm] => Choline [cytosol] + H+ [cytosol] | several | - | NP_215432.1 | -
CO2 transporter via diffusion (periplasm) | CO2 [periplasm] <=> CO2 [cytosol] | several | - | none (spontaneous) | -
L-carnitine outward transport (H+ antiport) | L-Carnitine [periplasm] + H+ [periplasm] <=> L-Carnitine [cytosol] + H+ [cytosol] | several | - | - | -
Ethanol reversible transport via diffusion (periplasm) | Ethanol [periplasm] <=> Ethanol [cytosol] | several | - | none (spontaneous) | -
Iron (II) transport via ABC system (GTP) (periplasm) | GTP [cytosol] + H2O [cytosol] + Fe2+ [periplasm] => Fe2+ [cytosol] + GDP [cytosol] + H+ [cytosol] + Phosphate [cytosol] | several | - | YP_177873.1 | -
Iron (III) transport via ABC system (GTP) (periplasm) | GTP [cytosol] + H2O [cytosol] + Fe3+ [periplasm] => Fe3+ [cytosol] + GDP [cytosol] + H+ [cytosol] + Phosphate [cytosol] | several | - | YP_177873.1 | -
Enterochelin transport2 via ABC system periplasm | ATP [cytosol] + Enterochelin [cytosol] + H2O [cytosol] => ADP [cytosol] + H+ [cytosol] + Phosphate [cytosol] + Enterochelin [periplasm] | several | - | NP_214708.1 | -
Glycerol transport via channel (periplasm) | Glycerol [cytosol] <=> Glycerol [periplasm] | several | - | none (spontaneous) | -
H2O transport via diffusion (periplasm) | H2O [periplasm] <=> H2O [cytosol] | several | - | none (spontaneous) | -
L-lysine transport out via proton antiport (cytoplasm to periplasm) | L-Lysine [cytosol] + H+ [periplasm] => H+ [cytosol] + L-Lysine [periplasm] | several | - | NP_215002.1 or NP_216502.1 | -
Methanol reversible transport via diffusion (periplasm) | Methanol [periplasm] <=> Methanol [cytosol] | several | - | none (spontaneous) | -
Manganese (Mn+2) transport in via proton symport (periplasm) | H+ [periplasm] + Mn2+ [periplasm] => H+ [cytosol] + Mn2+ [cytosol] | several | - | YP_177767.1 | -
Methanesulfonate transport via ABC system (periplasm) | ATP [cytosol] + H2O [cytosol] + Methanesulfonate [periplasm] => ADP [cytosol] + H+ [cytosol] + Methanesulfonate [cytosol] + Phosphate [cytosol] | several | - | - | -
Oxalate:Formate antiporter (periplasm) | Formate [cytosol] + Oxalate [periplasm] <=> Oxalate [cytosol] + Formate [periplasm] | several | - | - | -
Phosphatidate transport via ABC system (n-C12:0, periplasm) | ATP [cytosol] + H2O [cytosol] + 1,2-didodecanoyl-sn-glycerol 3-phosphate [cytosol] => ADP [cytosol] + H+ [cytosol] + Phosphate [cytosol] + 1,2-didodecanoyl-sn-glycerol 3-phosphate [periplasm] | several | - | NP_215788.1 | -
Phosphatidate transport via ABC system (n-C14:0, periplasm) | ATP [cytosol] + H2O [cytosol] + 1,2-ditetradecanoyl-sn-glycerol 3-phosphate [cytosol] => ADP [cytosol] + H+ [cytosol] + Phosphate [cytosol] + 1,2-ditetradecanoyl-sn-glycerol 3-phosphate [periplasm] | several | - | NP_215788.1 | -
Phosphatidate transport via ABC system (n-C14:1, periplasm) | ATP [cytosol] + H2O [cytosol] + 1,2-ditetradec-7-enoyl-sn-glycerol 3-phosphate [cytosol] => ADP [cytosol] + H+ [cytosol] + Phosphate [cytosol] + 1,2-ditetradec-7-enoyl-sn-glycerol 3-phosphate [periplasm] | several | - | NP_215788.1 | -
Phosphatidate transport via ABC system (n-C16:1, periplasm) | ATP [cytosol] + H2O [cytosol] + 1,2-dihexadec-9-enoyl-sn-glycerol 3-phosphate [cytosol] => ADP [cytosol] + H+ [cytosol] + Phosphate [cytosol] + 1,2-dihexadec-9-enoyl-sn-glycerol 3-phosphate [periplasm] | several | - | NP_215788.1 | -
Phosphatidate transport via ABC system (n-C18:0, periplasm) | ATP [cytosol] + H2O [cytosol] + 1,2-dioctadecanoyl-sn-glycerol 3-phosphate [cytosol] => ADP [cytosol] + H+ [cytosol] + Phosphate [cytosol] + 1,2-dioctadecanoyl-sn-glycerol 3-phosphate [periplasm] | several | - | NP_215788.1 | -
Phosphatidate transport via ABC system (n-C18:1, periplasm) | ATP [cytosol] + H2O [cytosol] + 1,2-dioctadec-11-enoyl-sn-glycerol 3-phosphate [cytosol] => ADP [cytosol] + H+ [cytosol] + Phosphate [cytosol] + 1,2-dioctadec-11-enoyl-sn-glycerol 3-phosphate [periplasm] | several | - | NP_215788.1 | -
Phosphatidylethanolamine transport via ABC system (n-C12:0, periplasm) | ATP [cytosol] + H2O [cytosol] + Phosphatidylethanolamine (didodecanoyl, n-C12:0) [cytosol] => ADP [cytosol] + H+ [cytosol] + Phosphate [cytosol] + Phosphatidylethanolamine (didodecanoyl, n-C12:0) [periplasm] | several | - | NP_215788.1 or NP_215789.1 | -
Phosphatidylethanolamine transport via ABC system (n-C14:0, periplasm) | ATP [cytosol] + H2O [cytosol] + Phosphatidylethanolamine (ditetradecanoyl, n-C14:0) [cytosol] => ADP [cytosol] + H+ [cytosol] + Phosphate [cytosol] + Phosphatidylethanolamine (ditetradecanoyl, n-C14:0) [periplasm] | several | - | NP_215788.1 | -
Phosphatidylethanolamine transport via ABC system (n-C14:1, periplasm) | ATP [cytosol] + H2O [cytosol] + Phosphatidylethanolamine (ditetradec-7-enoyl, n-C14:1) [cytosol] => ADP [cytosol] + H+ [cytosol] + Phosphate [cytosol] + Phosphatidylethanolamine (ditetradec-7-enoyl, n-C14:1) [periplasm] | several | - | NP_215788.1 | -
Phosphatidylethanolamine transport via ABC system (n-C16:0, periplasm) | ATP [cytosol] + H2O [cytosol] + Phosphatidylethanolamine (dihexadecanoyl, n-C16:0) [cytosol] => ADP [cytosol] + H+ [cytosol] + Phosphate [cytosol] + Phosphatidylethanolamine (dihexadecanoyl, n-C16:0) [periplasm] | several | - | NP_215788.1 or NP_215789.1 | -
Phosphatidylethanolamine transport via ABC system (n-C16:1, periplasm) | ATP [cytosol] + H2O [cytosol] + Phosphatidylethanolamine (dihexadec-9enoyl, n-C16:1) [cytosol] => ADP [cytosol] + H+ [cytosol] + Phosphate [cytosol] + Phosphatidylethanolamine (dihexadec-9enoyl, n-C16:1) [periplasm] | several | - | NP_215788.1 or NP_215789.1 | -
Phosphatidylethanolamine transport via ABC system (n-C18:0, periplasm) | ATP [cytosol] + H2O [cytosol] + Phosphatidylethanolamine (dioctadecanoyl, n-C18:0) [cytosol] => ADP [cytosol] + H+ [cytosol] + Phosphate [cytosol] + Phosphatidylethanolamine (dioctadecanoyl, n-C18:0) [periplasm] | several | - | NP_215788.1 or NP_215789.1 | -
Phosphatidylethanolamine transport via ABC system (n-C18:1, periplasm) | ATP [cytosol] + H2O [cytosol] + Phosphatidylethanolamine (dioctadec-11-enoyl, n-C18:1) [cytosol] => ADP [cytosol] + H+ [cytosol] + Phosphate [cytosol] + Phosphatidylethanolamine (dioctadec-11-enoyl, n-C18:1) [periplasm] | several | - | NP_215788.1 or NP_215789.1 | -
Phosphatidylglycerol transport via ABC system (n-C12:0, periplasm) | ATP [cytosol] + H2O [cytosol] + Phosphatidylglycerol (didodecanoyl, n-C12:0) [cytosol] => ADP [cytosol] + H+ [cytosol] + Phosphate [cytosol] + Phosphatidylglycerol (didodecanoyl, n-C12:0) [periplasm] | several | - | NP_215788.1 | -
Phosphatidylglycerol transport via ABC system (n-C14:0, periplasm) | ATP [cytosol] + H2O [cytosol] + Phosphatidylglycerol (ditetradecanoyl, n-C14:0) [cytosol] => ADP [cytosol] + H+ [cytosol] + Phosphate [cytosol] + Phosphatidylglycerol (ditetradecanoyl, n-C14:0) [periplasm] | several | - | NP_215788.1 | -
Phosphatidylglycerol transport via ABC system (n-C14:1, periplasm) | ATP [cytosol] + H2O [cytosol] + Phosphatidylglycerol (ditetradec-7-enoyl, n-C14:1) [cytosol] => ADP [cytosol] + H+ [cytosol] + Phosphate [cytosol] + Phosphatidylglycerol (ditetradec-7-enoyl, n-C14:1) [periplasm] | several | - | NP_215788.1 | -
Phosphatidylglycerol transport via ABC system (n-C16:0, periplasm) | ATP [cytosol] + H2O [cytosol] + Phosphatidylglycerol (dihexadecanoyl, n-C16:0) [cytosol] => ADP [cytosol] + H+ [cytosol] + Phosphate [cytosol] + Phosphatidylglycerol (dihexadecanoyl, n-C16:0) [periplasm] | several | - | NP_215788.1 | -
Phosphatidylglycerol transport via ABC system (n-C16:1, periplasm) | ATP [cytosol] + H2O [cytosol] + Phosphatidylglycerol (dihexadec-9-enoyl, n-C16:1) [cytosol] => ADP [cytosol] + H+ [cytosol] + Phosphate [cytosol] + Phosphatidylglycerol (dihexadec-9-enoyl, n-C16:1) [periplasm] | several | - | NP_215788.1 | -
Phosphatidylglycerol transport via ABC system (n-C18:0, periplasm) | ATP [cytosol] + H2O [cytosol] + Phosphatidylglycerol (dioctadecanoyl, n-C18:0) [cytosol] => ADP [cytosol] + H+ [cytosol] + Phosphate [cytosol] + Phosphatidylglycerol (dioctadecanoyl, n-C18:0) [periplasm] | several | - | NP_215788.1 | -
Phosphatidylglycerol transport via ABC system (n-C18:1, periplasm) | ATP [cytosol] + H2O [cytosol] + Phosphatidylglycerol (dioctadec-11-enoyl, n-C18:1) [cytosol] => ADP [cytosol] + H+ [cytosol] + Phosphate [cytosol] + Phosphatidylglycerol (dioctadec-11-enoyl, n-C18:1) [periplasm] | several | - | NP_215788.1 | -
Na+/Propionate symporter (periplasm) | Sodium [periplasm] + Propionate (n-C3:0) [periplasm] => Sodium [cytosol] + Propionate (n-C3:0) [cytosol] | several | - | - | -
Salmochelin S4 transport via ABC system periplasm | ATP [cytosol] + H2O [cytosol] + Salmochelin-S4 [cytosol] => ADP [cytosol] + H+ [cytosol] + Phosphate [cytosol] + Salmochelin-S4 [periplasm] | several | - | NP_214708.1 | -
Taurine transport via ABC system (periplasm) | ATP [cytosol] + H2O [cytosol] + Taurine [periplasm] => ADP [cytosol] + H+ [cytosol] + Phosphate [cytosol] + Taurine [cytosol] | several | 3.6.3.36 | - | -
Arsenate reversible transport via symport (periplasm) | H+ [periplasm] + Arsenate [periplasm] <=> Arsenate [cytosol] + H+ [cytosol] | several | - | - | -
Arsenate transporter via sodium antiport (periplasm) | Arsenate [cytosol] + Sodium [periplasm] => Sodium [cytosol] + Arsenate [periplasm] | several | - | NP_217159.1 | -
Glutathione export via ABC system (cytoplasm to periplasm) | ATP [cytosol] + Reduced glutathione [cytosol] + H2O [cytosol] => ADP [cytosol] + H+ [cytosol] + Phosphate [cytosol] + Reduced glutathione [periplasm] | several | - | NP_215788.1 | -
Reduced glutathione via ABC system (periplasm) | ATP [cytosol] + H2O [cytosol] + Reduced glutathione [periplasm] => ADP [cytosol] + Reduced glutathione [cytosol] + H+ [cytosol] + Phosphate [cytosol] | several | - | NP_215799.1 and NP_218180.1 and NP_218181.1 and NP_218183.1 | -

Genes: NP_215307.1, NP_215002.1, NP_216502.1, NP_217159.1, NP_215423.1, NP_216513.1, NP_215432.1, YP_177873.1, NP_214708.1, NP_215788.1, NP_215799.1, NP_218180.1, NP_218181.1, NP_218183.1, YP_177767.1, NP_215789.1